One subsystem of iGC535_Methane (abzuniga22/gem3), a genome-scale metabolic model of Nitrosomonas europaea: 56 reactions and 2 genes.

1. Oxygen transport via diffusion (extracellular to periplasm)
   O2 [exit] <=> O2 [periplasm]

2. H2O transport via diffusion (extracellular to periplasm)
   H2O [exit] <=> H2O [periplasm]
   Genes: ALW85_RS13290 or ALW85_RS05345
   Note: Reaction included by getModelFromHomology

3. Ammonia transport via diffusion (extracellular to periplasm)
   Ammonium [exit] <=> Ammonium [periplasm]
   Genes: ALW85_RS13290 or ALW85_RS05345

4. Nitrite transport via diffusion (extracellular to periplasm)
   Nitrite [exit] <=> nitrite [periplasm]
   Genes: ALW85_RS13290 or ALW85_RS05345

5. Nitric oxide transport via diffusion (extracellular to periplasm)
   Nitric oxide [exit] <=> Nitric oxide [periplasm]

6. Hydroxylamine transport via diffusion (extracellular to periplasm)
   Hydroxylamine [exit] <=> Hydroxylamine [periplasm]

7. Nitrious oxide transport via diffusion (extracellular to periplasm)
   Nitrous oxide [exit] <=> Nitrous oxide [periplasm]

8. Methanol transport via diffusion (extracellular to periplasm)
   Methanol [exit] <=> Methanol [periplasm]
   Genes: ALW85_RS13290 or ALW85_RS05345

9. Glycerol transport via diffusion (extracellular to periplasm)
   Glycerol [exit] <=> Glycerol [periplasm]
   Genes: ALW85_RS13290 or ALW85_RS05345

10. Proton transport via diffusion (extracellular to periplasm)
   H+ [exit] <=> H+ [periplasm]
   Genes: ALW85_RS13290 or ALW85_RS05345

11. Hydrogen transport via diffusion (extracellular to periplasm)
   Hydrogen [exit] <=> Hydrogen [periplasm]
   Genes: ALW85_RS13290 or ALW85_RS05345

12. Acetate transport via diffusion (extracellular to periplasm)
   Acetate [exit] <=> Acetate [periplasm]
   Genes: ALW85_RS13290 or ALW85_RS05345

13. D-galacturonate transport via diffusion (extracellular to periplasm)
   D-Galacturonate [exit] <=> D-Galacturonate [periplasm]
   Genes: ALW85_RS13290 or ALW85_RS05345

14. L-isoleucine transport via diffusion (extracellular to periplasm)
   L-Isoleucine [exit] <=> L-Isoleucine [periplasm]
   Genes: ALW85_RS13290 or ALW85_RS05345

15. Potassium transport via diffusion (extracellular to periplasm)
   Potassium [exit] <=> Potassium [periplasm]
   Genes: ALW85_RS13290 or ALW85_RS05345

16. D-glucuronat transport via diffusion (extracellular to periplasm)
   D-Glucuronate [exit] <=> D-Glucuronate [periplasm]
   Genes: ALW85_RS13290 or ALW85_RS05345

17. Phosphate transport via diffusion (extracellular to periplasm)
   Phosphate [exit] <=> Phosphate [periplasm]
   Genes: ALW85_RS13290 or ALW85_RS05345

18. Pyruvate transport via diffusion (extracellular to periplasm)
   Pyruvate [exit] <=> Pyruvate [periplasm]
   Genes: ALW85_RS13290 or ALW85_RS05345

19. Sulfate transport via diffusion (extracellular to periplasm)
   Sulfate [exit] <=> Sulfate [periplasm]
   Genes: ALW85_RS13290 or ALW85_RS05345

20. Taurine transport via diffusion (extracellular to periplasm)
   Taurine [exit] <=> Taurine [periplasm]
   Genes: ALW85_RS13290 or ALW85_RS05345

21. Sodium transport via diffusion (extracellular to periplasm)
   Sodium [exit] <=> Sodium [periplasm]
   Genes: ALW85_RS13290 or ALW85_RS05345

22. Butyrate transport via diffusion (extracellular to periplasm)
   Butyrate (n-C4:0) [exit] <=> Butyrate (n-C4:0) [periplasm]
   Genes: ALW85_RS13290 or ALW85_RS05345

23. CO2 transport via diffusion (extracellular to periplasm)
   CO2 [exit] <=> CO2 [periplasm]
   Genes: ALW85_RS13290 or ALW85_RS05345

24. L-leucine transport via diffusion (extracellular to periplasm)
   L-Leucine [exit] <=> L-Leucine [periplasm]
   Genes: ALW85_RS13290 or ALW85_RS05345

25. L-lysine transport via diffusion (extracellular to periplasm)
   L-Lysine [exit] <=> L-Lysine [periplasm]
   Genes: ALW85_RS13290 or ALW85_RS05345

26. D-fructose transport via diffusion (extracellular to periplasm)
   D-Fructose [exit] <=> D-Fructose [periplasm]

27. Iron (II) transport via diffusion (extracellular to periplasm)
   Fe2+ [exit] <=> Fe2+ [periplasm]
   Genes: ALW85_RS13290 or ALW85_RS05345

28. Thiosulfate transport via diffusion (extracellular to periplasm)
   Thiosulfate [exit] <=> Thiosulfate [periplasm]
   Genes: ALW85_RS13290 or ALW85_RS05345

29. L-valine transport via diffusion (extracellular to periplasm)
   L-Valine [exit] <=> L-Valine [periplasm]
   Genes: ALW85_RS13290 or ALW85_RS05345

30. Ethanesulfonate transport via diffusion (extracellular to periplasm)
   Ethanesulfonate [exit] <=> Ethanesulfonate [periplasm]
   Genes: ALW85_RS13290 or ALW85_RS05345

31. Butanesulfonate transport via diffusion (extracellular to periplasm)
   Butanesulfonate [exit] <=> Butanesulfonate [periplasm]
   Genes: ALW85_RS13290 or ALW85_RS05345

32. Sulfoaceate transport via diffusion (extracellular to periplasm)
   Sulfoacetate [exit] <=> Sulfoacetate [periplasm]
   Genes: ALW85_RS13290 or ALW85_RS05345

33. Sulfite transport via diffusion (extracellular to periplasm)
   Sulfite [exit] <=> Sulfite [periplasm]
   Genes: ALW85_RS13290 or ALW85_RS05345

34. Isethionate transport via diffusion (extracellular to periplasm)
   Isethionic acid [exit] <=> Isethionic acid [periplasm]
   Genes: ALW85_RS13290 or ALW85_RS05345

35. Methanesulfonate transport via diffusion (extracellular to periplasm)
   Methanesulfonate [exit] <=> Methanesulfonate [periplasm]
   Genes: ALW85_RS13290 or ALW85_RS05345

36. Molybdate transport via diffusion (extracellular to periplasm)
   Molybdate [exit] <=> Molybdate [periplasm]
   Genes: ALW85_RS13290 or ALW85_RS05345

37. D-Alanine transport via diffusion (extracellular to periplasm)
   D-Alanine [exit] <=> D-Alanine [periplasm]

38. Iron (III) transport via diffusion (extracellular to periplasm)
   Fe3+ [exit] <=> Fe3+ [periplasm]
   Genes: ALW85_RS13290 or ALW85_RS05345

39. Magnesium (Mg+2) transport via diffusion (extracellular to periplasm)
   Magnesium [exit] <=> Magnesium [periplasm]
   Genes: ALW85_RS13290 or ALW85_RS05345

40. Zinc (Zn+2) transport via diffusion (extracellular to periplasm)
   Zinc [exit] <=> Zinc [periplasm]
   Genes: ALW85_RS13290 or ALW85_RS05345

41. Cadmium (Cd+2) transport via diffusion (extracellular to periplasm)
   Cadmium [exit] <=> Cadmium [periplasm]
   Genes: ALW85_RS13290 or ALW85_RS05345

42. Cobalt (Co+2) transport via diffusion (extracellular to periplasm)
   Co2+ [exit] <=> Co2+ [periplasm]
   Genes: ALW85_RS13290 or ALW85_RS05345

43. Ethanol transport via diffusion (extracellular to periplasm)
   Ethanol [exit] <=> Ethanol [periplasm]
   Genes: ALW85_RS13290 or ALW85_RS05345

44. Copper (Cu+2) transport via diffusion (extracellular to periplasm)
   Copper [exit] <=> Copper [periplasm]
   Genes: ALW85_RS13290 or ALW85_RS05345

45. Chloride (Cl-1) transport via diffusion (extracellular to periplasm)
   Chloride [exit] <=> Chloride [periplasm]
   Genes: ALW85_RS13290 or ALW85_RS05345

46. Manganese (Mn+2) transport via diffusion (extracellular to periplasm)
   Manganese [exit] <=> Manganese [periplasm]
   Genes: ALW85_RS13290 or ALW85_RS05345

47. Nitrate transport via diffusion (extracellular to periplasm)
   Nitrate [exit] <=> Nitrate [periplasm]
   Genes: ALW85_RS13290 or ALW85_RS05345

48. Formate transport via diffusion (extracellular to periplasm)
   Formate [exit] <=> Formate [periplasm]
   Genes: ALW85_RS13290 or ALW85_RS05345

49. Calcium (Ca+2) transport via diffusion (extracellular to periplasm), EC 3.6.3.8
   Calcium [exit] <=> Calcium [periplasm]
   Genes: ALW85_RS13290 or ALW85_RS05345

50. Copper (Cu+1) transport via diffusion (extracellular to periplasm)
   Cu+ [exit] <=> Cu+ [periplasm]
   Genes: ALW85_RS13290 or ALW85_RS05345

51. Propionate transport via diffusion
   Propionate (n-C3:0) [exit] <=> Propionate (n-C3:0) [periplasm]
   Genes: ALW85_RS13290 or ALW85_RS05345

52. Chlorobenzene transport via diffusion (extracellular to periplasm)
   Chlorobenzene [exit] <=> Chlorobenzene [periplasm]

53. Chlorophenol transport via diffusion (extracellular to periplasm)
   4-Chlorophenol [exit] <=> 4-Chlorophenol [periplasm]

54. Naphthalene transport via diffusion (extracellular to periplasm)
   Naphthalene [exit] <=> Naphthalene [periplasm]

55. 2-Naphthol transport via diffusion (extracellular to periplasm)
   2-Naphtol [exit] <=> 2-Naphthol [periplasm]

56. 1-Naphthol transport via diffusion (extracellular to periplasm)
   1-Naphtol [exit] <=> 1-Naphthol [periplasm]

Genes: ALW85_RS13290, ALW85_RS05345

Subsystem: Transport, Outer Membrane Porin